Glycerolipid metabolism in Saccharomyces cerevisiae S288C
Subsystem of The Consensus Genome-Scale Metabolic Model of Yeast (hongzhonglu/digital_cell_course), a genome-scale metabolic model of Saccharomyces cerevisiae S288C. It holds 113 reactions and 19 genes.

- D-glyceraldehyde + H+ + NADPH → glycerol + NADP(+) in the cytoplasm. alcohol dehydrogenase (glycerol, NADP) (EC 1.1.1.-, 1.1.1.21), encoded by YPR1 [YDR368W] or GRE3 [YHR104W]. PMID 12210903.
- glycerol 3-phosphate + H2O → glycerol + phosphate in the cytoplasm. glycerol-3-phosphatase (EC 3.1.3.21), encoded by GPP2 [YER062C] or GPP1 [YIL053W].
- 2 H+ + palmitoyl-CoA + glycerol 3-phosphate → coenzyme A + 1-acyl-sn-glycerol 3-phosphate (16:0) in the endoplasmic reticulum membrane. glycerol-3-phosphate acyltransferase (16:0), ER membrane (EC 2.3.1.15, 2.3.1.42), encoded by SCT1 [YBL011W] or GPT2 [YKR067W]. PMID 22345606. model.S(1281,1000) curated (PR #222)
- palmitoleoyl-CoA(4-) + 1-acyl-sn-glycerol 3-phosphate (16:0) → coenzyme A + phosphatidate (1-16:0, 2-16:1) in the endoplasmic reticulum membrane. 1-acyl-sn-glycerol-3-phosphate acyltransferase (1-16:0, 2-16:1), ER membrane (EC 2.3.1.23, 2.3.1.51), encoded by ALE1 [YOR175C]. PMID 22345606.
- oleoyl-CoA + 1-acyl-sn-glycerol 3-phosphate (16:0) → coenzyme A + phosphatidate (1-16:0, 2-18:1) in the endoplasmic reticulum membrane. 1-acyl-sn-glycerol-3-phosphate acyltransferase (1-16:0, 2-18:1), ER membrane (EC 2.3.1.23, 2.3.1.51), encoded by SLC1 [YDL052C] or ALE1 [YOR175C]. PMID 22345606.
- 2 H+ + palmitoleoyl-CoA(4-) + glycerol 3-phosphate → coenzyme A + 1-acyl-sn-glycerol 3-phosphate (16:1) in the endoplasmic reticulum membrane. glycerol-3-phosphate acyltransferase (16:1), ER membrane (EC 2.3.1.15, 2.3.1.42), encoded by SCT1 [YBL011W] or GPT2 [YKR067W]. PMID 22345606. model.S(1281,1001) curated (PR #222)
- palmitoleoyl-CoA(4-) + 1-acyl-sn-glycerol 3-phosphate (16:1) → coenzyme A + phosphatidate (1-16:1, 2-16:1) in the endoplasmic reticulum membrane. 1-acyl-sn-glycerol-3-phosphate acyltransferase (1-16:1, 2-16:1), ER membrane (EC 2.3.1.23, 2.3.1.51), encoded by ALE1 [YOR175C]. PMID 22345606.
- H2O + phosphatidate (1-16:1, 2-16:1) → 2 H+ + phosphate + diglyceride (1-16:1, 2-16:1) in the endoplasmic reticulum membrane. PA phosphatase (1-16:1, 2-16:1), ER membrane (EC 3.1.3.4), encoded by PAH1 [YMR165C]. PMID 22345606. model.S(1281,1038) curated (PR #222)
- palmitoleoyl-CoA(4-) + diglyceride (1-16:1, 2-16:1) → coenzyme A + triglyceride (1-16:1, 2-16:1, 3-16:1) in the endoplasmic reticulum membrane. diacylglycerol acyltransferase (1-16:1, 2-16:1, 3-16:1), ER membrane (EC 2.3.1.20, 2.3.1.22, 2.3.1.26), encoded by ARE1 [YCR048W] or ARE2 [YNR019W] or DGA1 [YOR245C]. PMID 22345606.
- stearoyl-CoA + diglyceride (1-16:1, 2-16:1) → coenzyme A + triglyceride (1-16:1, 2-16:1, 3-18:0) in the endoplasmic reticulum membrane. diacylglycerol acyltransferase (1-16:1, 2-16:1, 3-18:0), ER membrane (EC 2.3.1.20, 2.3.1.22, 2.3.1.26), encoded by ARE1 [YCR048W] or ARE2 [YNR019W] or DGA1 [YOR245C]. PMID 22345606.
- oleoyl-CoA + 1-acyl-sn-glycerol 3-phosphate (16:1) → coenzyme A + phosphatidate (1-16:1, 2-18:1) in the endoplasmic reticulum membrane. 1-acyl-sn-glycerol-3-phosphate acyltransferase (1-16:1, 2-18:1), ER membrane (EC 2.3.1.23, 2.3.1.51), encoded by SLC1 [YDL052C] or ALE1 [YOR175C]. PMID 22345606.
- 2 H+ + palmitoyl-CoA + dihydroxyacetone phosphate → coenzyme A + acylglycerone phosphate (16:0) in the endoplasmic reticulum membrane. dihydroxyacetone phosphate acyltransferase (16:0), ER membrane (EC 2.3.1.15, 2.3.1.42), encoded by SCT1 [YBL011W] or GPT2 [YKR067W]. PMID 22345606. model.S(1281,1004) curated (PR #222)
- 2 H+ + palmitoleoyl-CoA(4-) + dihydroxyacetone phosphate → coenzyme A + acylglycerone phosphate (16:1) in the endoplasmic reticulum membrane. dihydroxyacetone phosphate acyltransferase (16:1), ER membrane (EC 2.3.1.15, 2.3.1.42), encoded by SCT1 [YBL011W] or GPT2 [YKR067W]. PMID 22345606. model.S(1281,1005) curated (PR #222)
- glycerol 3-phosphate [lipid particle] + 2 H+ [endoplasmic reticulum membrane] + stearoyl-CoA [lipid particle] → coenzyme A [lipid particle] + 1-acyl-sn-glycerol 3-phosphate (18:0) [lipid particle]. glycerol-3-phosphate acyltransferase (18:0), lipid particle (EC 2.3.1.15, 2.3.1.42), encoded by GPT2 [YKR067W]. PMID 22345606. model.S(1281,1010) curated (PR #222)
- oleoyl-CoA + 1-acyl-sn-glycerol 3-phosphate (18:0) → coenzyme A + phosphatidate (1-18:0, 2-18:1) in the lipid particle. 1-acyl-sn-glycerol-3-phosphate acyltransferase (1-18:0, 2-18:1), lipid particle (EC 2.3.1.51, 3.1.1.3), encoded by SLC1 [YDL052C] or TGL4 [YKR089C] or TGL5 [YOR081C]. PMID 22345606.
- palmitoleoyl-CoA(4-) + 1-acyl-sn-glycerol 3-phosphate (18:0) → coenzyme A + phosphatidate (1-18:0, 2-16:1) in the endoplasmic reticulum membrane. 1-acyl-sn-glycerol-3-phosphate acyltransferase (1-18:0, 2-16:1), ER membrane (EC 2.3.1.23, 2.3.1.51), encoded by ALE1 [YOR175C]. PMID 22345606.
- oleoyl-CoA + 1-acyl-sn-glycerol 3-phosphate (18:0) → coenzyme A + phosphatidate (1-18:0, 2-18:1) in the endoplasmic reticulum membrane. 1-acyl-sn-glycerol-3-phosphate acyltransferase (1-18:0, 2-18:1), ER membrane (EC 2.3.1.23, 2.3.1.51), encoded by SLC1 [YDL052C] or ALE1 [YOR175C]. PMID 22345606.
- palmitoleoyl-CoA(4-) + 1-acyl-sn-glycerol 3-phosphate (18:1) → coenzyme A + phosphatidate (1-18:1, 2-16:1) in the endoplasmic reticulum membrane. 1-acyl-sn-glycerol-3-phosphate acyltransferase (1-18:1, 2-16:1), ER membrane (EC 2.3.1.23, 2.3.1.51), encoded by ALE1 [YOR175C]. PMID 22345606.
- oleoyl-CoA + 1-acyl-sn-glycerol 3-phosphate (18:1) → coenzyme A + phosphatidate (1-18:1, 2-18:1) in the endoplasmic reticulum membrane. 1-acyl-sn-glycerol-3-phosphate acyltransferase (1-18:1, 2-18:1), ER membrane (EC 2.3.1.23, 2.3.1.51), encoded by SLC1 [YDL052C] or ALE1 [YOR175C]. PMID 22345606.
- oleoyl-CoA + 1-acyl-sn-glycerol 3-phosphate (16:0) → coenzyme A + phosphatidate (1-16:0, 2-18:1) in the lipid particle. 1-acyl-sn-glycerol-3-phosphate acyltransferase (1-16:0, 2-18:1), lipid particle (EC 2.3.1.51, 3.1.1.3), encoded by SLC1 [YDL052C] or TGL4 [YKR089C] or TGL5 [YOR081C]. PMID 22345606.
- oleoyl-CoA + 1-acyl-sn-glycerol 3-phosphate (16:1) → coenzyme A + phosphatidate (1-16:1, 2-18:1) in the lipid particle. 1-acyl-sn-glycerol-3-phosphate acyltransferase (1-16:1, 2-18:1), lipid particle (EC 2.3.1.51, 3.1.1.3), encoded by SLC1 [YDL052C] or TGL4 [YKR089C] or TGL5 [YOR081C]. PMID 22345606.
- oleoyl-CoA + 1-acyl-sn-glycerol 3-phosphate (18:1) → coenzyme A + phosphatidate (1-18:1, 2-18:1) in the lipid particle. 1-acyl-sn-glycerol-3-phosphate acyltransferase (1-18:1, 2-18:1), lipid particle (EC 2.3.1.51, 3.1.1.3), encoded by SLC1 [YDL052C] or TGL4 [YKR089C] or TGL5 [YOR081C]. PMID 22345606.
- H2O + 1-acyl-sn-glycerol 3-phosphate (16:0) → phosphate + 2 H+ + 1-monoglyceride (16:0) in the vacuolar membrane. lysoPA phosphatase (16:0), vacuolar membrane (EC 3.1.3.4, 3.1.3.81), encoded by DPP1 [YDR284C]. PMID 22345606. model.S(1658,1918) curated (PR #222)
- H2O + 1-acyl-sn-glycerol 3-phosphate (16:1) → phosphate + 2 H+ + 1-monoglyceride (16:1) in the vacuolar membrane. lysoPA phosphatase (16:1), vacuolar membrane (EC 3.1.3.4, 3.1.3.81), encoded by DPP1 [YDR284C]. PMID 22345606. model.S(1658,1919) curated (PR #222)
- H2O + 1-acyl-sn-glycerol 3-phosphate (18:0) → phosphate + 2 H+ + 1-monoglyceride (18:0) in the vacuolar membrane. lysoPA phosphatase (18:0), vacuolar membrane (EC 3.1.3.4, 3.1.3.81), encoded by DPP1 [YDR284C]. PMID 22345606. model.S(1658,1920) curated (PR #222)
- H2O + 1-acyl-sn-glycerol 3-phosphate (18:1) → phosphate + 2 H+ + 1-monoglyceride (18:1) in the vacuolar membrane. lysoPA phosphatase (18:1), vacuolar membrane (EC 3.1.3.4, 3.1.3.81), encoded by DPP1 [YDR284C]. PMID 22345606. model.S(1658,1921) curated (PR #222)
- triglyceride (1-16:0, 2-16:1, 3-16:1) + H2O → H+ + palmitoleate + diglyceride (1-16:0, 2-16:1) in the lipid particle. TAG lipase (1-16:0, 2-16:1, 3-16:1), lipid particle (EC 3.1.1.-, 3.1.1.3), encoded by LDH1 [YBR204C] or TGL4 [YKR089C] or TGL3 [YMR313C] or TGL5 [YOR081C]. PMID 22345606.
- palmitoyl-CoA + diglyceride (1-16:0, 2-16:1) → coenzyme A + triglyceride (1-16:0, 2-16:1, 3-16:0) in the lipid particle. diacylglycerol acyltransferase (1-16:0, 2-16:1, 3-16:0), lipid particle (EC 2.3.1.20, 2.3.1.22), encoded by DGA1 [YOR245C]. PMID 22345606.
- triglyceride (1-16:0, 2-16:1, 3-16:0) + H2O → H+ + palmitate + diglyceride (1-16:0, 2-16:1) in the lipid particle. TAG lipase (1-16:0, 2-16:1, 3-16:0), lipid particle (EC 3.1.1.-, 3.1.1.3), encoded by LDH1 [YBR204C] or TGL4 [YKR089C] or TGL3 [YMR313C] or TGL5 [YOR081C] or ATG15 [YCR068W]. PMID 22345606.
- triglyceride (1-16:0, 2-16:1, 3-18:0) + H2O → H+ + stearate + diglyceride (1-16:0, 2-16:1) in the lipid particle. TAG lipase (1-16:0, 2-16:1, 3-18:0), lipid particle (EC 3.1.1.-, 3.1.1.3), encoded by LDH1 [YBR204C] or TGL4 [YKR089C] or TGL3 [YMR313C] or TGL5 [YOR081C]. PMID 22345606.
- triglyceride (1-16:0, 2-16:1, 3-18:1) + H2O → H+ + oleate + diglyceride (1-16:0, 2-16:1) in the lipid particle. TAG lipase (1-16:0, 2-16:1, 3-18:1), lipid particle (EC 3.1.1.-, 3.1.1.3), encoded by LDH1 [YBR204C] or TGL4 [YKR089C] or TGL3 [YMR313C] or TGL5 [YOR081C]. PMID 22345606.
- triglyceride (1-16:1, 2-16:1, 3-16:0) + H2O → H+ + palmitate + diglyceride (1-16:1, 2-16:1) in the lipid particle. TAG lipase (1-16:1, 2-16:1, 3-16:0), lipid particle (EC 3.1.1.-, 3.1.1.3), encoded by LDH1 [YBR204C] or TGL4 [YKR089C] or TGL3 [YMR313C] or TGL5 [YOR081C]. PMID 22345606.
- triglyceride (1-16:1, 2-16:1, 3-16:1) + H2O → H+ + palmitoleate + diglyceride (1-16:1, 2-16:1) in the lipid particle. TAG lipase (1-16:1, 2-16:1, 3-16:1), lipid particle (EC 3.1.1.-, 3.1.1.3), encoded by LDH1 [YBR204C] or TGL4 [YKR089C] or TGL3 [YMR313C] or TGL5 [YOR081C]. PMID 22345606.
- triglyceride (1-16:1, 2-16:1, 3-18:0) + H2O → H+ + stearate + diglyceride (1-16:1, 2-16:1) in the lipid particle. TAG lipase (1-16:1, 2-16:1, 3-18:0), lipid particle (EC 3.1.1.-, 3.1.1.3), encoded by LDH1 [YBR204C] or TGL4 [YKR089C] or TGL3 [YMR313C] or TGL5 [YOR081C]. PMID 22345606.
- triglyceride (1-16:1, 2-16:1, 3-18:1) + H2O → H+ + oleate + diglyceride (1-16:1, 2-16:1) in the lipid particle. TAG lipase (1-16:1, 2-16:1, 3-18:1), lipid particle (EC 3.1.1.-, 3.1.1.3), encoded by LDH1 [YBR204C] or TGL4 [YKR089C] or TGL3 [YMR313C] or TGL5 [YOR081C]. PMID 22345606.
- triglyceride (1-18:0, 2-16:1, 3-16:0) + H2O → H+ + palmitate + diglyceride (1-18:0, 2-16:1) in the lipid particle. TAG lipase (1-18:0, 2-16:1, 3-16:0), lipid particle (EC 3.1.1.-, 3.1.1.3), encoded by LDH1 [YBR204C] or TGL4 [YKR089C] or TGL3 [YMR313C] or TGL5 [YOR081C]. PMID 22345606.
- triglyceride (1-18:0, 2-16:1, 3-16:1) + H2O → H+ + palmitoleate + diglyceride (1-18:0, 2-16:1) in the lipid particle. TAG lipase (1-18:0, 2-16:1, 3-16:1), lipid particle (EC 3.1.1.-, 3.1.1.3), encoded by LDH1 [YBR204C] or TGL4 [YKR089C] or TGL3 [YMR313C] or TGL5 [YOR081C]. PMID 22345606.
- triglyceride (1-18:0, 2-16:1, 3-18:0) + H2O → H+ + stearate + diglyceride (1-18:0, 2-16:1) in the lipid particle. TAG lipase (1-18:0, 2-16:1, 3-18:0), lipid particle (EC 3.1.1.-, 3.1.1.3), encoded by LDH1 [YBR204C] or TGL4 [YKR089C] or TGL3 [YMR313C] or TGL5 [YOR081C]. PMID 22345606.
- triglyceride (1-18:0, 2-16:1, 3-18:1) + H2O → H+ + oleate + diglyceride (1-18:0, 2-16:1) in the lipid particle. TAG lipase (1-18:0, 2-16:1, 3-18:1), lipid particle (EC 3.1.1.-, 3.1.1.3), encoded by LDH1 [YBR204C] or TGL4 [YKR089C] or TGL3 [YMR313C] or TGL5 [YOR081C]. PMID 22345606.
- triglyceride (1-18:1, 2-16:1, 3-16:0) + H2O → H+ + palmitate + diglyceride (1-18:1, 2-16:1) in the lipid particle. TAG lipase (1-18:1, 2-16:1, 3-16:0), lipid particle (EC 3.1.1.-, 3.1.1.3), encoded by LDH1 [YBR204C] or TGL4 [YKR089C] or TGL3 [YMR313C] or TGL5 [YOR081C]. PMID 22345606.
- triglyceride (1-18:1, 2-16:1, 3-16:1) + H2O → H+ + palmitoleate + diglyceride (1-18:1, 2-16:1) in the lipid particle. TAG lipase (1-18:1, 2-16:1, 3-16:1), lipid particle (EC 3.1.1.-, 3.1.1.3), encoded by LDH1 [YBR204C] or TGL4 [YKR089C] or TGL3 [YMR313C] or TGL5 [YOR081C]. PMID 22345606.
- triglyceride (1-18:1, 2-16:1, 3-18:0) + H2O → H+ + stearate + diglyceride (1-18:1, 2-16:1) in the lipid particle. TAG lipase (1-18:1, 2-16:1, 3-18:0), lipid particle (EC 3.1.1.-, 3.1.1.3), encoded by LDH1 [YBR204C] or TGL4 [YKR089C] or TGL3 [YMR313C] or TGL5 [YOR081C]. PMID 22345606.
- triglyceride (1-18:1, 2-16:1, 3-18:1) + H2O → H+ + oleate + diglyceride (1-18:1, 2-16:1) in the lipid particle. TAG lipase (1-18:1, 2-16:1, 3-18:1), lipid particle (EC 3.1.1.-, 3.1.1.3), encoded by LDH1 [YBR204C] or TGL4 [YKR089C] or TGL3 [YMR313C] or TGL5 [YOR081C]. PMID 22345606.
- triglyceride (1-16:0, 2-18:1, 3-16:0) + H2O → H+ + palmitate + diglyceride (1-16:0, 2-18:1) in the lipid particle. TAG lipase (1-16:0, 2-18:1, 3-16:0), lipid particle (EC 3.1.1.-, 3.1.1.3), encoded by LDH1 [YBR204C] or TGL4 [YKR089C] or TGL3 [YMR313C] or TGL5 [YOR081C]. PMID 22345606.
- triglyceride (1-16:0, 2-18:1, 3-16:1) + H2O → H+ + palmitoleate + diglyceride (1-16:0, 2-18:1) in the lipid particle. TAG lipase (1-16:0, 2-18:1, 3-16:1), lipid particle (EC 3.1.1.-, 3.1.1.3), encoded by LDH1 [YBR204C] or TGL4 [YKR089C] or TGL3 [YMR313C] or TGL5 [YOR081C]. PMID 22345606.
- triglyceride (1-16:0, 2-18:1, 3-18:0) + H2O → H+ + stearate + diglyceride (1-16:0, 2-18:1) in the lipid particle. TAG lipase (1-16:0, 2-18:1, 3-18:0), lipid particle (EC 3.1.1.-, 3.1.1.3), encoded by LDH1 [YBR204C] or TGL4 [YKR089C] or TGL3 [YMR313C] or TGL5 [YOR081C]. PMID 22345606.
- triglyceride (1-16:0, 2-18:1, 3-18:1) + H2O → H+ + oleate + diglyceride (1-16:0, 2-18:1) in the lipid particle. TAG lipase (1-16:0, 2-18:1, 3-18:1), lipid particle (EC 3.1.1.-, 3.1.1.3), encoded by LDH1 [YBR204C] or TGL4 [YKR089C] or TGL3 [YMR313C] or TGL5 [YOR081C]. PMID 22345606.
- triglyceride (1-16:1, 2-18:1, 3-16:0) + H2O → H+ + palmitate + diglyceride (1-16:1, 2-18:1) in the lipid particle. TAG lipase (1-16:1, 2-18:1, 3-16:0), lipid particle (EC 3.1.1.-, 3.1.1.3), encoded by LDH1 [YBR204C] or TGL4 [YKR089C] or TGL3 [YMR313C] or TGL5 [YOR081C]. PMID 22345606.
- triglyceride (1-16:1, 2-18:1, 3-16:1) + H2O → H+ + palmitoleate + diglyceride (1-16:1, 2-18:1) in the lipid particle. TAG lipase (1-16:1, 2-18:1, 3-16:1), lipid particle (EC 3.1.1.-, 3.1.1.3), encoded by LDH1 [YBR204C] or TGL4 [YKR089C] or TGL3 [YMR313C] or TGL5 [YOR081C]. PMID 22345606.
- triglyceride (1-16:1, 2-18:1, 3-18:0) + H2O → H+ + stearate + diglyceride (1-16:1, 2-18:1) in the lipid particle. TAG lipase (1-16:1, 2-18:1, 3-18:0), lipid particle (EC 3.1.1.-, 3.1.1.3), encoded by LDH1 [YBR204C] or TGL4 [YKR089C] or TGL3 [YMR313C] or TGL5 [YOR081C]. PMID 22345606.
- triglyceride (1-16:1, 2-18:1, 3-18:1) + H2O → H+ + oleate + diglyceride (1-16:1, 2-18:1) in the lipid particle. TAG lipase (1-16:1, 2-18:1, 3-18:1), lipid particle (EC 3.1.1.-, 3.1.1.3), encoded by LDH1 [YBR204C] or TGL4 [YKR089C] or TGL3 [YMR313C] or TGL5 [YOR081C]. PMID 22345606.
- triglyceride (1-18:0, 2-18:1, 3-16:0) + H2O → H+ + palmitate + diglyceride (1-18:0, 2-18:1) in the lipid particle. TAG lipase (1-18:0, 2-18:1, 3-16:0), lipid particle (EC 3.1.1.-, 3.1.1.3), encoded by LDH1 [YBR204C] or TGL4 [YKR089C] or TGL3 [YMR313C] or TGL5 [YOR081C]. PMID 22345606.
- triglyceride (1-18:0, 2-18:1, 3-16:1) + H2O → H+ + palmitoleate + diglyceride (1-18:0, 2-18:1) in the lipid particle. TAG lipase (1-18:0, 2-18:1, 3-16:1), lipid particle (EC 3.1.1.-, 3.1.1.3), encoded by LDH1 [YBR204C] or TGL4 [YKR089C] or TGL3 [YMR313C] or TGL5 [YOR081C]. PMID 22345606.
- triglyceride (1-18:0, 2-18:1, 3-18:0) + H2O → H+ + stearate + diglyceride (1-18:0, 2-18:1) in the lipid particle. TAG lipase (1-18:0, 2-18:1, 3-18:0), lipid particle (EC 3.1.1.-, 3.1.1.3), encoded by LDH1 [YBR204C] or TGL4 [YKR089C] or TGL3 [YMR313C] or TGL5 [YOR081C]. PMID 22345606.
- triglyceride (1-18:0, 2-18:1, 3-18:1) + H2O → H+ + oleate + diglyceride (1-18:0, 2-18:1) in the lipid particle. TAG lipase (1-18:0, 2-18:1, 3-18:1), lipid particle (EC 3.1.1.-, 3.1.1.3), encoded by LDH1 [YBR204C] or TGL4 [YKR089C] or TGL3 [YMR313C] or TGL5 [YOR081C]. PMID 22345606.
- triglyceride (1-18:1, 2-18:1, 3-16:0) + H2O → H+ + palmitate + diglyceride (1-18:1, 2-18:1) in the lipid particle. TAG lipase (1-18:1, 2-18:1, 3-16:0), lipid particle (EC 3.1.1.-, 3.1.1.3), encoded by LDH1 [YBR204C] or TGL4 [YKR089C] or TGL3 [YMR313C] or TGL5 [YOR081C]. PMID 22345606.
- triglyceride (1-18:1, 2-18:1, 3-16:1) + H2O → H+ + palmitoleate + diglyceride (1-18:1, 2-18:1) in the lipid particle. TAG lipase (1-18:1, 2-18:1, 3-16:1), lipid particle (EC 3.1.1.-, 3.1.1.3), encoded by LDH1 [YBR204C] or TGL4 [YKR089C] or TGL3 [YMR313C] or TGL5 [YOR081C]. PMID 22345606.
- triglyceride (1-18:1, 2-18:1, 3-18:0) + H2O → H+ + stearate + diglyceride (1-18:1, 2-18:1) in the lipid particle. TAG lipase (1-18:1, 2-18:1, 3-18:0), lipid particle (EC 3.1.1.-, 3.1.1.3), encoded by LDH1 [YBR204C] or TGL4 [YKR089C] or TGL3 [YMR313C] or TGL5 [YOR081C]. PMID 22345606.
- triglyceride (1-18:1, 2-18:1, 3-18:1) + H2O → H+ + oleate + diglyceride (1-18:1, 2-18:1) in the lipid particle. TAG lipase (1-18:1, 2-18:1, 3-18:1), lipid particle (EC 3.1.1.-, 3.1.1.3), encoded by LDH1 [YBR204C] or TGL4 [YKR089C] or TGL3 [YMR313C] or TGL5 [YOR081C]. PMID 22345606.
- H2O + 1-monoglyceride (16:0) → H+ + palmitate + glycerol in the lipid particle. MAG lipase (1-16:0), lipid particle (EC 3.1.1.23), encoded by YJU3 [YKL094W]. PMID 22345606.
- H2O + 1-monoglyceride (16:1) → H+ + palmitoleate + glycerol in the lipid particle. MAG lipase (1-16:1), lipid particle (EC 3.1.1.23), encoded by YJU3 [YKL094W]. PMID 22345606.
- H2O + 1-monoglyceride (18:0) → H+ + stearate + glycerol in the lipid particle. MAG lipase (1-18:0), lipid particle (EC 3.1.1.23), encoded by YJU3 [YKL094W]. PMID 22345606.
- H2O + 1-monoglyceride (18:1) → H+ + oleate + glycerol in the lipid particle. MAG lipase (1-18:1), lipid particle (EC 3.1.1.23), encoded by YJU3 [YKL094W]. PMID 22345606.
- H2O + phosphatidylcholine (1-16:0, 2-16:1) → H+ + palmitoleate + 1-acylglycerophosphocholine (16:0) in the lipid particle. PC phospholipase A2 (1-16:0, 2-16:1), lipid particle (EC 3.1.1.3), encoded by TGL4 [YKR089C]. PMID 22345606.
- H2O + phosphatidylcholine (1-16:1, 2-16:1) → H+ + palmitoleate + 1-acylglycerophosphocholine (16:1) in the lipid particle. PC phospholipase A2 (1-16:1, 2-16:1), lipid particle (EC 3.1.1.3), encoded by TGL4 [YKR089C]. PMID 22345606.
- H2O + phosphatidylcholine (1-18:0, 2-16:1) → H+ + palmitoleate + 1-acylglycerophosphocholine (18:0) in the lipid particle. PC phospholipase A2 (1-18:0, 2-16:1), lipid particle (EC 3.1.1.3), encoded by TGL4 [YKR089C]. PMID 22345606.
- H2O + phosphatidylcholine (1-18:1, 2-16:1) → H+ + palmitoleate + 1-acylglycerophosphocholine (18:1) in the lipid particle. PC phospholipase A2 (1-18:1, 2-16:1), lipid particle (EC 3.1.1.3), encoded by TGL4 [YKR089C]. PMID 22345606.
- H2O + phosphatidylcholine (1-16:0, 2-18:1) → H+ + oleate + 1-acylglycerophosphocholine (16:0) in the lipid particle. PC phospholipase A2 (1-16:0, 2-18:1), lipid particle (EC 3.1.1.3), encoded by TGL4 [YKR089C]. PMID 22345606.
- H2O + phosphatidylcholine (1-16:1, 2-18:1) → H+ + oleate + 1-acylglycerophosphocholine (16:1) in the lipid particle. PC phospholipase A2 (1-16:1, 2-18:1), lipid particle (EC 3.1.1.3), encoded by TGL4 [YKR089C]. PMID 22345606.
- H2O + phosphatidylcholine (1-18:0, 2-18:1) → H+ + oleate + 1-acylglycerophosphocholine (18:0) in the lipid particle. PC phospholipase A2 (1-18:0, 2-18:1), lipid particle (EC 3.1.1.3), encoded by TGL4 [YKR089C]. PMID 22345606.
- H2O + phosphatidylcholine (1-18:1, 2-18:1) → H+ + oleate + 1-acylglycerophosphocholine (18:1) in the lipid particle. PC phospholipase A2 (1-18:1, 2-18:1), lipid particle (EC 3.1.1.3), encoded by TGL4 [YKR089C]. PMID 22345606.
- H2O + phosphatidylethanolamine (1-16:0, 2-16:1) → H+ + palmitoleate + 1-acylglycerophosphoethanolamine (16:0) in the lipid particle. PE phospholipase A2 (1-16:0, 2-16:1), lipid particle (EC 3.1.1.3), encoded by TGL4 [YKR089C]. PMID 22345606.
- H2O + phosphatidylethanolamine (1-16:1, 2-16:1) → H+ + palmitoleate + 1-acylglycerophosphoethanolamine (16:1) in the lipid particle. PE phospholipase A2 (1-16:1, 2-16:1), lipid particle (EC 3.1.1.3), encoded by TGL4 [YKR089C]. PMID 22345606.
- H2O + phosphatidylethanolamine (1-18:0, 2-16:1) → H+ + palmitoleate + 1-acylglycerophosphoethanolamine (18:0) in the lipid particle. PE phospholipase A2 (1-18:0, 2-16:1), lipid particle (EC 3.1.1.3), encoded by TGL4 [YKR089C]. PMID 22345606.
- H2O + phosphatidylethanolamine (1-18:1, 2-16:1) → H+ + palmitoleate + 1-acylglycerophosphoethanolamine (18:1) in the lipid particle. PE phospholipase A2 (1-18:1, 2-16:1), lipid particle (EC 3.1.1.3), encoded by TGL4 [YKR089C]. PMID 22345606.
- H2O + phosphatidylethanolamine (1-16:0, 2-18:1) → H+ + oleate + 1-acylglycerophosphoethanolamine (16:0) in the lipid particle. PE phospholipase A2 (1-16:0, 2-18:1), lipid particle (EC 3.1.1.3), encoded by TGL4 [YKR089C]. PMID 22345606.
- H2O + phosphatidylethanolamine (1-16:1, 2-18:1) → H+ + oleate + 1-acylglycerophosphoethanolamine (16:1) in the lipid particle. PE phospholipase A2 (1-16:1, 2-18:1), lipid particle (EC 3.1.1.3), encoded by TGL4 [YKR089C]. PMID 22345606.
- H2O + phosphatidylethanolamine (1-18:0, 2-18:1) → H+ + oleate + 1-acylglycerophosphoethanolamine (18:0) in the lipid particle. PE phospholipase A2 (1-18:0, 2-18:1), lipid particle (EC 3.1.1.3), encoded by TGL4 [YKR089C]. PMID 22345606.
- H2O + phosphatidylethanolamine (1-18:1, 2-18:1) → H+ + oleate + 1-acylglycerophosphoethanolamine (18:1) in the lipid particle. PE phospholipase A2 (1-18:1, 2-18:1), lipid particle (EC 3.1.1.3), encoded by TGL4 [YKR089C]. PMID 22345606.
- phosphatidate (1-16:0, 2-16:1) + H+ + ATP ⇌ ADP + 1,2-diacylglycerol 3-diphosphate (1-16:0, 2-16:1) in the Golgi membrane. PA kinase (1-16:0, 2-16:1), Golgi membrane, no gene assigned. model.S(1640,2934) curated (PR #222)
- phosphatidate (1-16:1, 2-16:1) + H+ + ATP ⇌ ADP + 1,2-diacylglycerol 3-diphosphate (1-16:1, 2-16:1) in the Golgi membrane. PA kinase (1-16:1, 2-16:1), Golgi membrane, no gene assigned. model.S(1640,2935) curated (PR #222)
- phosphatidate (1-18:0, 2-16:1) + H+ + ATP ⇌ ADP + 1,2-diacylglycerol 3-diphosphate (1-18:0, 2-16:1) in the Golgi membrane. PA kinase (1-18:0, 2-16:1), Golgi membrane, no gene assigned. model.S(1640,2936) curated (PR #222)
- phosphatidate (1-18:1, 2-16:1) + H+ + ATP ⇌ ADP + 1,2-diacylglycerol 3-diphosphate (1-18:1, 2-16:1) in the Golgi membrane. PA kinase (1-18:1, 2-16:1), Golgi membrane, no gene assigned. model.S(1640,2937) curated (PR #222)
- phosphatidate (1-16:0, 2-18:1) + H+ + ATP ⇌ ADP + 1,2-diacylglycerol 3-diphosphate (1-16:0, 2-18:1) in the Golgi membrane. PA kinase (1-16:0, 2-18:1), Golgi membrane, no gene assigned. model.S(1640,2938) curated (PR #222)
- phosphatidate (1-16:1, 2-18:1) + H+ + ATP ⇌ ADP + 1,2-diacylglycerol 3-diphosphate (1-16:1, 2-18:1) in the Golgi membrane. PA kinase (1-16:1, 2-18:1), Golgi membrane, no gene assigned. model.S(1640,2939) curated (PR #222)
- phosphatidate (1-18:0, 2-18:1) + H+ + ATP ⇌ ADP + 1,2-diacylglycerol 3-diphosphate (1-18:0, 2-18:1) in the Golgi membrane. PA kinase (1-18:0, 2-18:1), Golgi membrane, no gene assigned. model.S(1640,2940) curated (PR #222)
- phosphatidate (1-18:1, 2-18:1) + H+ + ATP ⇌ ADP + 1,2-diacylglycerol 3-diphosphate (1-18:1, 2-18:1) in the Golgi membrane. PA kinase (1-18:1, 2-18:1), Golgi membrane, no gene assigned. model.S(1640,2941) curated (PR #222)
- H2O + glycerol 2-phosphate(2-) → glycerol + phosphate in the cytoplasm. Glycerol-2-phosphate phosphohydrolase (EC 3.1.3.19), no gene assigned. added after the Biolog update (PR #149); rhea:13105;glycerol 2-phosphate(2-)_P Source
- H2O + glycerol 1-phosphate → glycerol + phosphate in the cytoplasm. glycerol-1-phosphate phosphohydrolase, encoded by GPP1 [YIL053W] or GPP2 [YER062C]. added after the Biolog update (PR #149); glycerol 1-phosphate_P Source
- phosphatidate (1-16:0, 2-16:1) + H2O → phosphate + diglyceride (1-16:0, 2-16:1) + 2 H+ in the vacuolar membrane. PA phosphatase (1-16:0, 2-16:1), vacuolar membrane (EC 3.1.3.4, 3.1.3.81), encoded by DPP1 [YDR284C]. PMID 22345606. model.S(1658,1044) curated (PR #222)
- H2O + phosphatidate (1-16:0, 2-18:1) → phosphate + diglyceride (1-16:0, 2-18:1) + 2 H+ in the vacuolar membrane. PA phosphatase (1-16:0, 2-18:1), vacuolar membrane (EC 3.1.3.4, 3.1.3.81), encoded by DPP1 [YDR284C]. PMID 22345606. model.S(1658,1045) curated (PR #222)
- H2O + phosphatidate (1-16:1, 2-16:1) → phosphate + diglyceride (1-16:1, 2-16:1) + 2 H+ in the vacuolar membrane. PA phosphatase (1-16:1, 2-16:1), vacuolar membrane (EC 3.1.3.4, 3.1.3.81), encoded by DPP1 [YDR284C]. PMID 22345606. model.S(1658,1046) curated (PR #222)
- H2O + phosphatidate (1-16:1, 2-18:1) → phosphate + diglyceride (1-16:1, 2-18:1) + 2 H+ in the vacuolar membrane. PA phosphatase (1-16:1, 2-18:1), vacuolar membrane (EC 3.1.3.4, 3.1.3.81), encoded by DPP1 [YDR284C]. PMID 22345606. model.S(1658,1047) curated (PR #222)
- H2O + phosphatidate (1-18:0, 2-16:1) → phosphate + diglyceride (1-18:0, 2-16:1) + 2 H+ in the vacuolar membrane. PA phosphatase (1-18:0, 2-16:1), vacuolar membrane (EC 3.1.3.4, 3.1.3.81), encoded by DPP1 [YDR284C]. PMID 22345606. model.S(1658,1048) curated (PR #222)
- H2O + phosphatidate (1-18:0, 2-18:1) → phosphate + diglyceride (1-18:0, 2-18:1) + 2 H+ in the vacuolar membrane. PA phosphatase (1-18:0, 2-18:1), vacuolar membrane (EC 3.1.3.4, 3.1.3.81), encoded by DPP1 [YDR284C]. PMID 22345606. model.S(1658,1049) curated (PR #222)
- H2O + phosphatidate (1-18:1, 2-16:1) → phosphate + diglyceride (1-18:1, 2-16:1) + 2 H+ in the vacuolar membrane. PA phosphatase (1-18:1, 2-16:1), vacuolar membrane (EC 3.1.3.4, 3.1.3.81), encoded by DPP1 [YDR284C]. PMID 22345606. model.S(1658,1050) curated (PR #222)
- H2O + phosphatidate (1-18:1, 2-18:1) → phosphate + diglyceride (1-18:1, 2-18:1) + 2 H+ in the vacuolar membrane. PA phosphatase (1-18:1, 2-18:1), vacuolar membrane (EC 3.1.3.4, 3.1.3.81), encoded by DPP1 [YDR284C]. PMID 22345606. model.S(1658,1051) curated (PR #222)
- H2O + 1,2-diacylglycerol 3-diphosphate (1-16:0, 2-16:1) → phosphatidate (1-16:0, 2-16:1) + phosphate + 2 H+ in the vacuolar membrane. DGPP phosphatase (1-16:0, 2-16:1), vacuolar membrane (EC 3.1.3.4, 3.1.3.81), encoded by DPP1 [YDR284C]. PMID 22345606. model.S(1658,1898) curated (PR #222)
- phosphatidate (1-16:0, 2-16:1) + H+ + ATP ⇌ ADP + 1,2-diacylglycerol 3-diphosphate (1-16:0, 2-16:1) in the vacuolar membrane. PA kinase (1-16:0, 2-16:1), vacuolar membrane, no gene assigned. model.S(1658,2942) curated (PR #222)
- H2O + 1,2-diacylglycerol 3-diphosphate (1-16:1, 2-16:1) → phosphate + phosphatidate (1-16:1, 2-16:1) + 2 H+ in the vacuolar membrane. DGPP phosphatase (1-16:1, 2-16:1), vacuolar membrane (EC 3.1.3.4, 3.1.3.81), encoded by DPP1 [YDR284C]. PMID 22345606. model.S(1658,1899) curated (PR #222)
- phosphatidate (1-16:1, 2-16:1) + H+ + ATP ⇌ ADP + 1,2-diacylglycerol 3-diphosphate (1-16:1, 2-16:1) in the vacuolar membrane. PA kinase (1-16:1, 2-16:1), vacuolar membrane, no gene assigned. model.S(1658,2943) curated (PR #222)
- H2O + 1,2-diacylglycerol 3-diphosphate (1-18:0, 2-16:1) → phosphate + phosphatidate (1-18:0, 2-16:1) + 2 H+ in the vacuolar membrane. DGPP phosphatase (1-18:0, 2-16:1), vacuolar membrane (EC 3.1.3.4, 3.1.3.81), encoded by DPP1 [YDR284C]. PMID 22345606. model.S(1658,1900) curated (PR #222)
- phosphatidate (1-18:0, 2-16:1) + H+ + ATP ⇌ ADP + 1,2-diacylglycerol 3-diphosphate (1-18:0, 2-16:1) in the vacuolar membrane. PA kinase (1-18:0, 2-16:1), vacuolar membrane, no gene assigned. model.S(1658,2944) curated (PR #222)
- H2O + 1,2-diacylglycerol 3-diphosphate (1-18:1, 2-16:1) → phosphate + phosphatidate (1-18:1, 2-16:1) + 2 H+ in the vacuolar membrane. DGPP phosphatase (1-18:1, 2-16:1), vacuolar membrane (EC 3.1.3.4, 3.1.3.81), encoded by DPP1 [YDR284C]. PMID 22345606. model.S(1658,1901) curated (PR #222)
- phosphatidate (1-18:1, 2-16:1) + H+ + ATP ⇌ ADP + 1,2-diacylglycerol 3-diphosphate (1-18:1, 2-16:1) in the vacuolar membrane. PA kinase (1-18:1, 2-16:1), vacuolar membrane, no gene assigned. model.S(1658,2945) curated (PR #222)
- H2O + 1,2-diacylglycerol 3-diphosphate (1-16:0, 2-18:1) → phosphate + phosphatidate (1-16:0, 2-18:1) + 2 H+ in the vacuolar membrane. DGPP phosphatase (1-16:0, 2-18:1), vacuolar membrane (EC 3.1.3.4, 3.1.3.81), encoded by DPP1 [YDR284C]. PMID 22345606. model.S(1658,1902) curated (PR #222)
- phosphatidate (1-16:0, 2-18:1) + H+ + ATP ⇌ ADP + 1,2-diacylglycerol 3-diphosphate (1-16:0, 2-18:1) in the vacuolar membrane. PA kinase (1-16:0, 2-18:1), vacuolar membrane, no gene assigned. model.S(1658,2946) curated (PR #222)
- H2O + 1,2-diacylglycerol 3-diphosphate (1-16:1, 2-18:1) → phosphate + phosphatidate (1-16:1, 2-18:1) + 2 H+ in the vacuolar membrane. DGPP phosphatase (1-16:1, 2-18:1), vacuolar membrane (EC 3.1.3.4, 3.1.3.81), encoded by DPP1 [YDR284C]. PMID 22345606. model.S(1658,1903) curated (PR #222)
- phosphatidate (1-16:1, 2-18:1) + H+ + ATP ⇌ ADP + 1,2-diacylglycerol 3-diphosphate (1-16:1, 2-18:1) in the vacuolar membrane. PA kinase (1-16:1, 2-18:1), vacuolar membrane, no gene assigned. model.S(1658,2947) curated (PR #222)
- H2O + 1,2-diacylglycerol 3-diphosphate (1-18:0, 2-18:1) → phosphate + phosphatidate (1-18:0, 2-18:1) + 2 H+ in the vacuolar membrane. DGPP phosphatase (1-18:0, 2-18:1), vacuolar membrane (EC 3.1.3.4, 3.1.3.81), encoded by DPP1 [YDR284C]. PMID 22345606. model.S(1658,1904) curated (PR #222)
- phosphatidate (1-18:0, 2-18:1) + H+ + ATP ⇌ ADP + 1,2-diacylglycerol 3-diphosphate (1-18:0, 2-18:1) in the vacuolar membrane. PA kinase (1-18:0, 2-18:1), vacuolar membrane, no gene assigned. model.S(1658,2948) curated (PR #222)
- H2O + 1,2-diacylglycerol 3-diphosphate (1-18:1, 2-18:1) → phosphate + phosphatidate (1-18:1, 2-18:1) + 2 H+ in the vacuolar membrane. DGPP phosphatase (1-18:1, 2-18:1), vacuolar membrane (EC 3.1.3.4, 3.1.3.81), encoded by DPP1 [YDR284C]. PMID 22345606. model.S(1658,1905) curated (PR #222)
- phosphatidate (1-18:1, 2-18:1) + H+ + ATP ⇌ ADP + 1,2-diacylglycerol 3-diphosphate (1-18:1, 2-18:1) in the vacuolar membrane. PA kinase (1-18:1, 2-18:1), vacuolar membrane, no gene assigned. model.S(1658,2949) curated (PR #222)

Genes: YPR1, GRE3, GPP2, GPP1, SCT1, GPT2, ALE1, SLC1, TGL4, TGL5, PAH1, DPP1, ARE1, ARE2, DGA1, LDH1, TGL3, ATG15, YJU3